One subsystem of bin25.fa_assembly.RAST.mdl (vicru93/Community-scale-metabolic-modelling-in-AD), a genome-scale metabolic model of an organism or community that the file does not name: 8 reactions and 16 genes.
The model file names no subsystems; reactions are grouped by the subsystem or pathway that their identifiers have in BiGG, VMH, KEGG or MetaCyc, so a group may be only a fragment of its pathway.

1. Succinate:CoA ligase (ADP-forming), EC 6.2.1.5
   ATP + CoA + Succinate <=> ADP + Phosphate + Succinyl-CoA  (cytosol)
   Genes: bin25.fa_assembly.RAST.CDS.359 and bin25.fa_assembly.RAST.CDS.359_mRNA
   Rhea 17664; KEGG R00405; MetaNetX MNXR104635

2. (S)-malate hydro-lyase (fumarate-forming), EC 4.2.1.2
   L-Malate <=> H2O + Fumarate  (cytosol)
   Genes: (bin25.fa_assembly.RAST.CDS.1522_mRNA and bin25.fa_assembly.RAST.CDS.1522) or bin25.fa_assembly.RAST.CDS.763
   Rhea 12463; KEGG R01082; MetaNetX MNXR99705

3. Isocitrate:NADP+ oxidoreductase (decarboxylating), EC 1.1.1.42
   NADP + Isocitrate <=> NADPH + H+ + Oxalosuccinate  (cytosol)
   Genes: bin25.fa_assembly.RAST.CDS.7 and bin25.fa_assembly.RAST.CDS.7_mRNA
   KEGG R01899; MetaNetX MNXR105340

4. oxalosuccinate carboxy-lyase (2-oxoglutarate-forming), EC 4.1.1.-, 1.1.1.42
   H+ + Oxalosuccinate => CO2 + 2-Oxoglutarate  (cytosol)
   Genes: bin25.fa_assembly.RAST.CDS.7 and bin25.fa_assembly.RAST.CDS.7_mRNA
   Rhea 19384; KEGG R00268; MetaNetX MNXR105305

5. 2-oxoglutarate:ferredoxin oxidoreductase (decarboxylating), EC 1.2.7.3
   CoA + 2-Oxoglutarate + 2 Oxidizedferredoxin => CO2 + H+ + Succinyl-CoA + 2 Reducedferredoxin  (cytosol)
   Genes: bin25.fa_assembly.RAST.CDS.280
   KEGG R01197; MetaNetX MNXR106859

6. isocitrate hydro-lyase (cis-aconitate-forming), EC 4.2.1.3
   Isocitrate <=> H2O + cis-Aconitate  (cytosol)
   Genes: bin25.fa_assembly.RAST.CDS.1535 and bin25.fa_assembly.RAST.CDS.8 and bin25.fa_assembly.RAST.CDS.1535_mRNA and bin25.fa_assembly.RAST.CDS.8_mRNA
   Rhea 22147; KEGG R01900; MetaNetX MNXR95387

7. citrate hydro-lyase (cis-aconitate-forming), EC 4.2.1.4, 4.2.1.3
   Citrate <=> H2O + cis-Aconitate  (cytosol)
   Genes: bin25.fa_assembly.RAST.CDS.1535 and bin25.fa_assembly.RAST.CDS.8 and bin25.fa_assembly.RAST.CDS.1535_mRNA and bin25.fa_assembly.RAST.CDS.8_mRNA
   Rhea 10231; KEGG R01325; MetaNetX MNXR95386

8. acetyl-CoA:oxaloacetate C-acetyltransferase (thioester-hydrolysing), EC 2.3.3.1, 2.3.3.16, 2.3.3.3, 4.1.3.7
   H2O + Acetyl-CoA + Oxaloacetate => CoA + H+ + Citrate  (cytosol)
   Genes: bin25.fa_assembly.RAST.CDS.6_mRNA and bin25.fa_assembly.RAST.CDS.254 and bin25.fa_assembly.RAST.CDS.254_mRNA and bin25.fa_assembly.RAST.CDS.6
   Rhea 16846, 16848; KEGG R00351; MetaNetX MNXR96920

Genes: bin25.fa_assembly.RAST.CDS.7, bin25.fa_assembly.RAST.CDS.7_mRNA, bin25.fa_assembly.RAST.CDS.359, bin25.fa_assembly.RAST.CDS.359_mRNA, bin25.fa_assembly.RAST.CDS.1522_mRNA, bin25.fa_assembly.RAST.CDS.1522, bin25.fa_assembly.RAST.CDS.763, bin25.fa_assembly.RAST.CDS.1535, bin25.fa_assembly.RAST.CDS.8, bin25.fa_assembly.RAST.CDS.1535_mRNA, bin25.fa_assembly.RAST.CDS.8_mRNA, bin25.fa_assembly.RAST.CDS.6_mRNA, bin25.fa_assembly.RAST.CDS.254, bin25.fa_assembly.RAST.CDS.254_mRNA, bin25.fa_assembly.RAST.CDS.6, bin25.fa_assembly.RAST.CDS.280

Subsystem: Citrate cycle (TCA cycle)